One subsystem of AGORA2 Mycobacterium abscessus 4S 0116 R, a genome-scale metabolic model of Mycobacterium abscessus 4S 0116 R, version 2.01: 23 reactions and 28 genes.
Reactions are grouped by the subsystem they have in other AGORA2 strains.

1. aconitase (half-reaction A, Citrate hydro-lyase), EC 4.2.1.3
   Citrate <=> cis-Aconitate + H2O  (cytoplasm)
   Genes: HJ96_RS11175 and HJ96_RS11175

2. aconitase (half-reaction B, Isocitrate hydro-lyase), EC 4.2.1.3
   cis-Aconitate + H2O <=> Isocitrate  (cytoplasm)
   Genes: HJ96_RS11175 and HJ96_RS11175

3. Isocitrate Dehydrogenase (NADP), EC 1.1.1.42
   Isocitrate + NADP+ => 2-Oxoglutarate + CO2 + NADPH  (cytoplasm)
   Genes: 1001725.3.3462_10.peg or 1001725.3.3462_10.peg

4. 2-oxoglutarate synthase (rev), EC 1.2.7.3
   CO2 + Reduced ferredoxin + Succinyl-CoA <=> 2-Oxoglutarate + CoA + Oxidized ferredoxin + H+  (cytoplasm)
   Genes: 1001725.3.1655_14.peg or 1001725.3.1656_15.peg

5. 2-oxoglutarate dehydrogenase, EC 1.2.4.2
   2-Oxoglutarate + H+ + Thiamine diphosphate => 3-Carboxy-1-hydroxypropyl-ThPP + CO2  (cytoplasm)
   Genes: 1001725.3.1456_11.peg

6. 3-Carboxy-1-hydroxypropyl-ThPP:lipoamide, EC 1.2.4.2
   3-Carboxy-1-hydroxypropyl-ThPP + lipoamide <=> S-Succinyldihydrolipoamide + Thiamine diphosphate  (cytoplasm)
   Genes: 1001725.3.1456_11.peg

7. Isocitrate lyase, EC 4.1.3.1
   Isocitrate => glyoxylate + Succinate  (cytoplasm)
   Genes: 1001725.3.3876_41.peg

8. succinate dehydrogenase
   FAD + Succinate => FADH2 + Fumarate  (cytoplasm)
   Genes: HJ96_RS06330 or HJ96_RS06325 or ((HJ96_RS02480 or HJ96_RS06315) and unknown gene and (HJ96_RS06320 or HJ96_RS02485))

9. fumarate reductase, EC 1.3.99.1
   Fumarate + Menaquinol 8 => Menaquinone 8 + Succinate  (cytoplasm)
   Genes: 1001725.3.3451_22.peg or 1001725.3.3452_23.peg or 1001725.3.4256_22.peg or 1001725.3.4257_23.peg

10. Malate dehydrogenase (menaquinone 8 as acceptor), EC 1.1.5.4
   L-malate + Menaquinone 8 => Menaquinol 8 + Oxaloacetate  (cytoplasm)
   Genes: 1001725.3.2388_40.peg or 1001725.3.2857_40.peg

11. Oxaloacetate synthase, reversible, EC 2.3.3.1, 2.3.3.3, 4.1.3.7
   Citrate + CoA + H+ <=> Acetyl-CoA + H2O + Oxaloacetate  (cytoplasm)
   Genes: 1001725.3.1010.peg or 1001725.3.1022.peg

12. phosphoenolpyruvate carboxykinase, EC 4.1.1.49
   ATP + Oxaloacetate <=> ADP + CO2 + Phosphoenolpyruvate  (cytoplasm)

13. succinate dehydrogenase (irreversible) (menaquinone8)
   Menaquinone 8 + Succinate => Fumarate + Menaquinol 8  (cytoplasm)
   Genes: 1001725.3.3449_29.peg or 1001725.3.3450_33.peg

14. fumarate reductase, EC 1.3.99.1
   2-Demethylmenaquinol 8 + Fumarate => 2-Demethylmenaquinone 8 + Succinate  (cytoplasm)
   Genes: 1001725.3.3451_22.peg or 1001725.3.3452_23.peg or 1001725.3.4256_22.peg or 1001725.3.4257_23.peg

15. succinate dehydrogenase (irreversible), EC 1.3.5.2
   Ubiquinone-8 + Succinate => Fumarate + Ubiquinol-8  (cytoplasm)
   Genes: 1001725.3.3449_29.peg or 1001725.3.3450_33.peg

16. fumarate reductase, EC 1.3.99.1
   Fumarate + Ubiquinol-8 => Ubiquinone-8 + Succinate  (cytoplasm)

17. succinyl-CoA synthetase (ADP-forming), EC 6.2.1.5
   ATP + CoA + Succinate <=> ADP + phosphate + Succinyl-CoA  (cytoplasm)
   Genes: 1001725.3.1134_21.peg or 1001725.3.1135_20.peg

18. succinyl-CoA:enzyme N6-(dihydrolipoyl)lysine S-succinyltransferase, irreversible
   dihydrolipoamide + Succinyl-CoA => S-Succinyldihydrolipoamide + CoA  (cytoplasm)
   Genes: 1001725.3.1456_11.peg

19. Fumarase, EC 4.2.1.2
   Fumarate + H2O <=> L-malate  (cytoplasm)
   Genes: 1001725.3.1317_36.peg

20. (S)-Malate:FAD oxidoreductase, irreversible
   FAD + L-malate => FADH2 + Oxaloacetate  (cytoplasm)
   Genes: HJ96_RS11415 or HJ96_RS09145

21. Malate dehydrogenase (ubiquinone 8 as acceptor), EC 1.1.5.4
   L-malate + Ubiquinone-8 => Oxaloacetate + Ubiquinol-8  (cytoplasm)
   Genes: 1001725.3.2388_40.peg or 1001725.3.2857_40.peg

22. malic enzyme (NAD), EC 1.1.1.38
   L-malate + NAD+ => CO2 + NADH + Pyruvate  (cytoplasm)
   Genes: HJ96_RS15950

23. succinate dehyrdogenase, EC 1.3.99.1
   FADH2 + Ubiquinone-8 <=> FAD + Ubiquinol-8  (cytoplasm)
   Genes: ((HJ96_RS02485 or HJ96_RS06320) and (HJ96_RS06315 or HJ96_RS02480)) or HJ96_RS06330 or HJ96_RS06325

Subsystem: Citric acid cycle